A KEGG organism pathway
Organism: Pseudomonas putida NBRC 14164 (Prokaryotes > Bacteria > other Gammaproteobacteria > Pseudomonas)
Projected from a reference pathway through KEGG orthologs, so not all of it need apply to this organism.

[Reaction sequence 1]
Step 1: D-Fructose 6-phosphate => D-Glucosamine 6-phosphate. L-Glutamine + D-Fructose 6-phosphate <=> L-Glutamate + D-Glucosamine 6-phosphate (R00768, EC 2.6.1.16). Catalysed by glutamine---fructose-6-phosphate transaminase (isomerizing): glmS (PP4_54300).
Step 2: D-Glucosamine 6-phosphate <=> alpha-D-Glucosamine 1-phosphate. alpha-D-Glucosamine 1-phosphate <=> D-Glucosamine 6-phosphate (R02060, EC 5.4.2.10). Catalysed by phosphoglucosamine mutase: glmM (PP4_46970).
Step 3: alpha-D-Glucosamine 1-phosphate => N-Acetyl-alpha-D-glucosamine 1-phosphate. Acetyl-CoA + alpha-D-Glucosamine 1-phosphate <=> CoA + N-Acetyl-alpha-D-glucosamine 1-phosphate (R05332, EC 2.3.1.157). Catalysed by bifunctional UDP-N-acetylglucosamine pyrophosphorylase / glucosamine-1-phosphate N-acetyltransferase: glmU (PP4_54320).
Step 4: N-Acetyl-alpha-D-glucosamine 1-phosphate => UDP-N-acetyl-alpha-D-glucosamine. UTP + N-Acetyl-alpha-D-glucosamine 1-phosphate <=> Diphosphate + UDP-N-acetyl-alpha-D-glucosamine (R00416, EC 2.7.7.23). Catalysed by bifunctional UDP-N-acetylglucosamine pyrophosphorylase / glucosamine-1-phosphate N-acetyltransferase: glmU.
Step 5: UDP-N-acetyl-alpha-D-glucosamine => UDP-N-acetyl-3-(1-carboxyvinyl)-D-glucosamine. Phosphoenolpyruvate + UDP-N-acetyl-alpha-D-glucosamine <=> UDP-N-acetyl-3-(1-carboxyvinyl)-D-glucosamine + Orthophosphate (R00660, EC 2.5.1.7). Catalysed by UDP-N-acetylglucosamine 1-carboxyvinyltransferase: murA (PP4_43440).
Step 6: UDP-N-acetyl-3-(1-carboxyvinyl)-D-glucosamine => UDP-N-acetylmuramate. UDP-N-acetylmuramate + NAD+ <=> UDP-N-acetyl-3-(1-carboxyvinyl)-D-glucosamine + NADH + H+ (R03191, EC 1.3.1.98). Catalysed by UDP-N-acetylmuramate dehydrogenase: murB (PP4_38840). Alternatively: UDP-N-acetylmuramate + NADP+ <=> UDP-N-acetyl-3-(1-carboxyvinyl)-D-glucosamine + NADPH + H+ (R03192, EC 1.3.1.98). Catalysed by UDP-N-acetylmuramate dehydrogenase: murB.

[Reaction sequence 2]
Step 1: 1,6-Anhydro-N-acetyl-beta-muramate => N-Acetylmuramic acid 6-phosphate. ATP + 1,6-Anhydro-N-acetyl-beta-muramate + H2O <=> ADP + N-Acetylmuramic acid 6-phosphate (R12755, EC 2.7.1.170). Catalysed by anhydro-N-acetylmuramic acid kinase: anmK (PP4_04660).
Step 2: N-Acetylmuramic acid 6-phosphate => N-Acetylmuramate. N-Acetylmuramic acid 6-phosphate + H2O <=> N-Acetylmuramate + Orthophosphate (R11785, EC 3.1.3.105). Catalysed by N-acetyl-D-muramate 6-phosphate phosphatase: PP4_40070.
Step 3: N-Acetylmuramate => N-Acetylmuramic acid alpha-1-phosphate. N-Acetylmuramate + ATP <=> N-Acetylmuramic acid alpha-1-phosphate + ADP (R11024, EC 2.7.1.221). Catalysed by N-acetylmuramate 1-kinase: PP4_04380.
Step 4: N-Acetylmuramic acid alpha-1-phosphate => UDP-N-acetylmuramate. N-Acetylmuramic acid alpha-1-phosphate + UTP <=> UDP-N-acetylmuramate + Diphosphate (R11025, EC 2.7.7.99). Catalysed by N-acetyl-alpha-D-muramate 1-phosphate uridylyltransferase: PP4_04390.

[Reaction sequence 3]
Step 1: alpha-D-Glucose => alpha-D-Glucose 6-phosphate. ATP + alpha-D-Glucose <=> ADP + alpha-D-Glucose 6-phosphate (R01786, EC 2.7.1.2). Catalysed by glucokinase: glk (PP4_43050).
Step 2: alpha-D-Glucose 6-phosphate <=> D-Glucose 1-phosphate. D-Glucose 1-phosphate <=> alpha-D-Glucose 6-phosphate (R00959, EC 5.4.2.2). Catalysed by phosphoglucomutase: pgm (PP4_22480); phosphomannomutase / phosphoglucomutase: algC (PP4_53510).
Step 3: D-Glucose 1-phosphate <=> UDP-glucose. UTP + D-Glucose 1-phosphate <=> Diphosphate + UDP-glucose (R00289, EC 2.7.7.9). Catalysed by UTP--glucose-1-phosphate uridylyltransferase: galU (PP4_18610).

[Reaction sequence 4]
Step 1: D-Fructose 6-phosphate <=> D-Mannose 6-phosphate. D-Mannose 6-phosphate <=> D-Fructose 6-phosphate (R00772, EC 5.3.1.8). Catalysed by mannose-1-phosphate guanylyltransferase / mannose-6-phosphate isomerase: algA (PP4_07890).
Step 2: D-Mannose 6-phosphate <=> D-Mannose 1-phosphate (R01818, EC 5.4.2.8). Catalysed by phosphomannomutase / phosphoglucomutase: algC.
Step 3: D-Mannose 1-phosphate <=> GDP-mannose. GTP + D-Mannose 1-phosphate <=> Diphosphate + GDP-mannose (R00885, EC 2.7.7.13). Catalysed by mannose-1-phosphate guanylyltransferase / mannose-6-phosphate isomerase: algA.

[Reaction sequence 5]
Step 1: UDP-glucose => UDP-glucuronate. UDP-glucose + H2O + 2 NAD+ <=> UDP-glucuronate + 2 NADH + 2 H+ (R00286, EC 1.1.1.22). Catalysed by UDPglucose 6-dehydrogenase: ugd (PP4_28830).
Step 2: UDP-glucuronate <=> UDP-D-galacturonate (R01385, EC 5.1.3.6). Catalysed by UDP-glucuronate 4-epimerase: PP4_28840.

[Further reactions]
  UDP-glucose <=> UDP-alpha-D-galactose (R00291, EC 5.1.3.2). Catalysed by UDP-glucose 4-epimerase: PP4_05360, galE (PP4_25010).
  UDP-N-acetyl-alpha-D-glucosamine <=> UDP-N-acetyl-D-mannosamine (R00420, EC 5.1.3.14). Catalysed by UDP-N-acetylglucosamine 2-epimerase (non-hydrolysing): wecB (PP4_39690).
  N-Acetyl-D-glucosamine => N-Acetyl-alpha-D-glucosamine 1-phosphate. N-Acetyl-D-glucosamine + ATP <=> N-Acetyl-alpha-D-glucosamine 1-phosphate + ADP (R08968, EC 2.7.1.162, 2.7.1.-). Catalysed by N-acetylmuramate 1-kinase: PP4_04380.
  Chitobiose => N-Acetyl-D-glucosamine. Chitobiose + H2O <=> 2 N-Acetyl-D-glucosamine (R00022, EC 3.2.1.52). Catalysed by beta-N-acetylhexosaminidase: nagZ (PP4_37040).
  alpha-D-Glucose 6-phosphate <=> beta-D-Fructose 6-phosphate (R02740, EC 5.3.1.9). Catalysed by glucose-6-phosphate isomerase: pgi (PP4_46800).
  alpha-D-Glucose 6-phosphate <=> D-Fructose 6-phosphate (R13199, EC 5.3.1.9). Catalysed by glucose-6-phosphate isomerase: pgi.
  D-Glucose 1-phosphate <=> CDP-glucose. CTP + D-Glucose 1-phosphate <=> Diphosphate + CDP-glucose (R00956, EC 2.7.7.33). Catalysed by glucose-1-phosphate cytidylyltransferase: PP4_13890.
  D-Glucose 1-phosphate => dTDP-glucose. dTTP + D-Glucose 1-phosphate <=> Diphosphate + dTDP-glucose (R02328, EC 2.7.7.24). Catalysed by glucose-1-phosphate thymidylyltransferase: rmlA (PP4_39780).
  GDP-mannose => GDP-D-mannuronate. GDP-mannose + H2O + 2 NAD+ <=> GDP-D-mannuronate + 2 NADH + 2 H+ (R00880, EC 1.1.1.132). Catalysed by GDP-mannose 6-dehydrogenase: algD (PP4_08000).

[Other genes on the map]
  PP4_13960: NAD-dependent epimerase/dehydratase family protein

Name of this pathway: Amino sugar and nucleotide sugar metabolism - Pseudomonas putida NBRC 14164
KEGG pathway ppun00520
Class: Metabolism > Glycan biosynthesis and metabolism

[Modules complete in this genome]
  UDP-Glc biosynthesis, Glc => UDP-Glc (M00549)
  UDP-GlcNAc biosynthesis, prokaryotes, Fru-6P => UDP-GlcNAc (M00909)
  UDP-MurNAc biosynthesis, Fru-6P => UDP-MurNAc (M00995)
  UDP-GlcA/GalA biosynthesis, UDP-Glc => UDP-GlcA => UDP-GalA (M00999)
  UDP-MurNAc biosynthesis, anhMurNAc => UDP-MurNAc (M00996)
  GDP-Man biosynthesis, Fru-6P => GDP-Man (M01000)
